Arginine and proline metabolism in Escherichia coli (strain ATCC 9637 / CCM 2024 / DSM 1116 / NCIMB 8666 / NRRL B-766 / W)
Subsystem of Path2Models BMID000000142273, a genome-scale metabolic model of Escherichia coli (strain ATCC 9637 / CCM 2024 / DSM 1116 / NCIMB 8666 / NRRL B-766 / W). It holds 54 reactions and 72 genes.
The model assigns no subsystems; reactions are grouped by the KEGG pathway of their KEGG reaction, so a group may be only a fragment of its pathway. Arrows are two-way because the pipeline did not curate directions.

1. L-Glutamate:ammonia ligase (ADP-forming), EC 6.3.1.2
   H(+) + L-glutamine zwitterion + ADP + phosphate <-> NH4(+) + ATP + L-glutamate  (intracellular)
   Genes: ECW_m4174 or ECW_m0558 or ECW_m1653 or MetaCyc_GJE5_4164_MONOMER

2. L-Glutamate:NADP+ oxidoreductase (deaminating), EC 1.4.1.13, 1.4.1.2, 1.4.1.3, 1.4.1.4
   H2O + NADP(+) + L-glutamate <-> H(+) + NH4(+) + 2-oxoglutarate + NADPH  (intracellular)
   Genes: ECW_m1930 or ECW_m3485 or ECW_m3486 or MetaCyc_GJE5_1927_MONOMER or MetaCyc_GJE5_3476_MONOMER

3. N2-Acetyl-L-ornithine:2-oxoglutarate aminotransferase, EC 2.6.1.11
   2-oxoglutarate + N(2)-acetyl-L-ornithine zwitterion <-> 2-acetamido-5-oxopentanoate + L-glutamate  (intracellular)
   Genes: ECW_m3615 or MetaCyc_GJE5_1914_MONOMER

4. N-acetyl-L-glutamate-5-semialdehyde:NADP+ 5-oxidoreductase (phosphrylating), EC 1.2.1.38
   H(+) + N-acetyl-L-gamma-glutamyl phosphate(3-) + NADPH <-> 2-acetamido-5-oxopentanoate + NADP(+) + phosphate  (intracellular)
   Genes: ECW_m4314 or MetaCyc_GJE5_4304_MONOMER

5. (S)-1-pyrroline-5-carboxylate:NADP+ oxidoreductase, EC 1.5.1.12
   2 H2O + (S)-1-pyrroline-5-carboxylate + NADP(+) <-> H(+) + NADPH + L-glutamate  (intracellular)
   Genes: ECW_m1124

6. L-Glutamine amidohydrolase, EC 1.4.1.13, 1.4.7.1, 3.5.1.2, 3.5.1.38, 4.3.3.6, 6.3.5.4, 6.3.5.5
   H2O + L-glutamine zwitterion <-> NH4(+) + L-glutamate  (intracellular)
   Genes: ECW_m0558 or ECW_m1653 or ECW_m4174 or MetaCyc_GJE5_32_MONOMER or MetaCyc_GJE5_557_MONOMER or MetaCyc_GJE5_724_MONOMER or MetaCyc_GJE5_1650_MONOMER or MetaCyc_GJE5_3476_MONOMER

7. (S)-1-pyrroline-5-carboxylate:NAD+ oxidoreductase, EC 1.5.1.-, 1.5.1.12
   2 H2O + (S)-1-pyrroline-5-carboxylate + NAD(+) <-> H(+) + NADH(2-) + L-glutamate  (intracellular)
   Genes: ECW_m1124

8. acetyl-CoA:L-glutamate N-acetyltransferase, EC 2.1.4.1, 2.3.1.1
   H(+) + CoA + N-acetyl-L-glutamate(2-) <-> acetyl-CoA(4-) + L-glutamate  (intracellular)
   Genes: ECW_m3060 or MetaCyc_GJE5_4306_MONOMER

9. acetyl-CoA:putrescine N-acetyltransferase, EC 2.3.1.57
   H(+) + N-acetylputrescinium + CoA <-> putrescine + acetyl-CoA(4-)  (intracellular)
   Genes: ECW_m1749

10. S-adenosylmethioninamine:putrescine 3-aminopropyltransferase, EC 2.5.1.16
   H(+) + spermidine(3+) + 5'-S-methyl-5'-thioadenosine <-> putrescine + S-adenosylmethioninaminium  (intracellular)
   Genes: ECW_m0118 or MetaCyc_GJE5_118_MONOMER

11. S-adenosyl-L-methionine carboxy-lyase [(5-deoxy-5-adenosyl)(3-aminopropyl)methylsulfonium-forming], EC 4.1.1.50
   H(+) + S-adenosyl-L-methionine <-> CO(2) + S-adenosylmethioninaminium  (intracellular)
   Genes: ECW_m0117 or MetaCyc_GJE5_117_MONOMER

12. S-adenosylmethioninamine:spermidine 3-aminopropyltransferase, EC 2.5.1.16, 2.5.1.22
   H(+) + 5'-S-methyl-5'-thioadenosine + spermine(4+) <-> spermidine(3+) + S-adenosylmethioninaminium  (intracellular)
   Genes: ECW_m0118

13. ATP:carbamate phosphotransferase, EC 2.7.2.2
   2 H(+) + carbamoyl phosphate(2-) + ADP <-> CO(2) + NH4(+) + ATP  (intracellular)
   Genes: ECW_m0397 or ECW_m0592 or ECW_m3127 or MetaCyc_GJE5_396_MONOMER or MetaCyc_GJE5_591_MONOMER or MetaCyc_GJE5_3121_MONOMER

14. L-arginine carboxy-lyase (agmatine-forming), EC 4.1.1.19
   H(+) + L-argininium(1+) <-> CO(2) + agmatinium(2+)  (intracellular)
   Genes: ECW_m3198 or ECW_m4477 or MetaCyc_GJE5_4464_MONOMER

15. Agmatine amidinohydrolase, EC 3.5.3.11
   H2O + agmatinium(2+) <-> urea + putrescine  (intracellular)
   Genes: ECW_m3196 or MetaCyc_GJE5_3190_MONOMER

16. L-ornithine carboxy-lyase (putrescine-forming), EC 4.1.1.17
   H(+) + L-ornithinium(1+) <-> putrescine + CO(2)  (intracellular)
   Genes: ECW_m0743 or ECW_m3223 or MetaCyc_GJE5_742_MONOMER

17. N2-succinyl-L-arginine iminohydrolase (decarboxylating), EC 2.6.1.69, 3.5.3.23
   2 H(+) + N(2)-(3-carboxylatopropionyl)-L-arginine(1-) + 2 H2O <-> N(2)-succinyl-L-ornithinate(1-) + CO(2) + 2 NH4(+)  (intracellular)
   Genes: ECW_m1914 or MetaCyc_GJE5_1911_MONOMER

18. Carbon-dioxide:ammonia ligase (ADP-forming,carbamate-phosphorylating), EC 6.3.4.16
   3 H(+) + carbamoyl phosphate(2-) + 2 ADP + phosphate <-> CO(2) + NH4(+) + H2O + 2 ATP  (intracellular)
   Genes: ECW_m0397 or ECW_m0592 or ECW_m3127 or MetaCyc_GJE5_32_MONOMER

19. R07415, EC 1.4.3.-
   gamma-L-glutamylputrescinium(1+) + H2O + dioxygen <-> gamma-glutamyl-gamma-aminobutyraldehyde + NH4(+) + hydrogen peroxide  (intracellular)
   Genes: ECW_m1397

20. R07417, EC 1.2.1.-
   H(+) + H(+) + NADH(2-) + 4-(L-gamma-glutamylamino)butanoate <-> gamma-glutamyl-gamma-aminobutyraldehyde + H2O + NAD(+)  (intracellular)
   Genes: ECW_m1396

21. R07418, EC 1.2.1.-
   2 H(+) + 4-(L-gamma-glutamylamino)butanoate + NADPH <-> gamma-glutamyl-gamma-aminobutyraldehyde + H2O + NADP(+)  (intracellular)
   Genes: ECW_m1396

22. L-Proline:NADP+ 5-oxidoreductase, EC 1.5.1.2
   2 H(+) + (S)-1-pyrroline-5-carboxylate + NADPH <-> L-proline + NADP(+)  (intracellular)
   Genes: ECW_m0456 or ECW_m1124 or MetaCyc_GJE5_455_MONOMER

23. trans-4-Hydroxy-L-proline:NADP+ 5-oxidoreductase, EC 1.5.1.12, 1.5.1.2
   H(+) + H(+) + NADPH + 1-pyrroline-3-hydroxy-5-carboxylate <-> NADP(+) + trans-4-hydroxy-L-proline zwitterion  (intracellular)
   Genes: ECW_m0456

24. trans-4-Hydroxy-L-proline:NAD+ 5-oxidoreductase, EC 1.5.1.12, 1.5.1.2
   H(+) + H(+) + NADH(2-) + 1-pyrroline-3-hydroxy-5-carboxylate <-> NAD(+) + trans-4-hydroxy-L-proline zwitterion  (intracellular)
   Genes: ECW_m0456

25. trans-4-Hydroxy-L-proline:(acceptor) oxidoreductase, EC 1.5.-.-, 1.5.1.12, 1.5.99.8
   H(+) + FADH2 + 1-pyrroline-3-hydroxy-5-carboxylate <-> trans-4-hydroxy-L-proline zwitterion + FAD  (intracellular)
   Genes: ECW_m0456

26. L-Proline:NAD+ 5-oxidoreductase, EC 1.5.1.2, 1.5.99.8
   H(+) + H(+) + NADH(2-) + (S)-1-pyrroline-5-carboxylate <-> L-proline + NAD(+)  (intracellular)
   Genes: ECW_m0456 or ECW_m1124

27. L-1-Pyrroline-3-hydroxy-5-carboxylate:NAD+ oxidoreductase, EC 1.5.1.-, 1.5.1.12
   2 H2O + NAD(+) + 1-pyrroline-3-hydroxy-5-carboxylate <-> H(+) + NADH(2-) + 4-hydroxy-L-glutamate(1-)  (intracellular)
   Genes: ECW_m1124

28. L-1-Pyrroline-3-hydroxy-5-carboxylate:NADP+ oxidoreductase, EC 1.5.1.12
   2 H2O + NADP(+) + 1-pyrroline-3-hydroxy-5-carboxylate <-> H(+) + 4-hydroxy-L-glutamate(1-) + NADPH  (intracellular)
   Genes: ECW_m1124

29. L-erythro-4-Hydroxyglutamate:NAD+ oxidoreductase, EC 1.5.1.12, 1.5.99.8
   H2O + L-4-hydroxyglutamate semialdehyde + NAD(+) <-> 2 H(+) + NADH(2-) + 4-hydroxy-L-glutamate(1-)  (intracellular)
   Genes: ECW_m1124

30. N-succinyl-L-glutamate 5-semialdehyde:NAD+ oxidoreductase, EC 1.2.1.71
   2 H(+) + NADH(2-) + N-(3-carboxylatopropanoyl)-L-glutamate(3-) <-> N-succinyl-L-glutamic 5-semialdehyde(2-) + H2O + NAD(+)  (intracellular)
   Genes: ECW_m1915 or MetaCyc_GJE5_1651_MONOMER or MetaCyc_GJE5_1912_MONOMER or MetaCyc_GJE5_3853_MONOMER

31. L-Glutamate 5-semialdehyde:NAD+ oxidoreductase, EC 1.5.1.12
   H2O + L-glutamic 5-semialdehyde zwitterion + NAD(+) <-> 2 H(+) + NADH(2-) + L-glutamate  (intracellular)
   Genes: ECW_m1124

32. N2-succinyl-L-ornithine:2-oxoglutarate 5-aminotransferase, EC 2.6.1.81
   N(2)-succinyl-L-ornithinate(1-) + 2-oxoglutarate <-> N-succinyl-L-glutamic 5-semialdehyde(2-) + L-glutamate  (intracellular)
   Genes: ECW_m1917 or MetaCyc_GJE5_1914_MONOMER

33. N-succinyl-L-glutamate amidohydrolase, EC 3.5.1.96
   succinate(2-) + L-glutamate <-> N-(3-carboxylatopropanoyl)-L-glutamate(3-) + H2O  (intracellular)
   Genes: ECW_m1913 or MetaCyc_GJE5_1910_MONOMER

34. ATP:L-glutamate 5-phosphotransferase, EC 2.7.2.11
   ATP + L-glutamate <-> L-gamma-glutamyl phosphate(2-) + ADP  (intracellular)
   Genes: ECW_m0356 or MetaCyc_GJE5_355_MONOMER

35. L-glutamate-5-semialdehyde:NADP+ 5-oxidoreductase (phosphorylating), EC 1.2.1.41
   H(+) + L-gamma-glutamyl phosphate(2-) + NADPH <-> L-glutamic 5-semialdehyde zwitterion + NADP(+) + phosphate  (intracellular)
   Genes: ECW_m0357 or MetaCyc_GJE5_356_MONOMER

36. R03314
   H(+) + H2O + (S)-1-pyrroline-5-carboxylate <-> L-glutamic 5-semialdehyde zwitterion  (intracellular)

37. glutamate putrescine ligase, EC 6.3.1.11
   H(+) + gamma-L-glutamylputrescinium(1+) + ADP + phosphate <-> putrescine + ATP + L-glutamate  (intracellular)
   Genes: ECW_m1393

38. 4-(Glutamylamino)butanoate amidohydrolase, EC 3.5.1.94
   4-(L-gamma-glutamylamino)butanoate + H2O <-> 4-aminobutanoate + L-glutamate  (intracellular)
   Genes: ECW_m1394

39. 4-aminobutanal:NAD+ 1-oxidoreductase, EC 1.2.1.-, 1.2.1.19, 1.2.1.3
   H2O + 4-ammoniobutanal + NAD(+) <-> 2 H(+) + NADH(2-) + 4-aminobutanoate  (intracellular)
   Genes: ECW_m1572

40. L-glutamate:NAD+ oxidoreductase (deaminating), EC 1.4.1.2, 1.4.1.3, 1.4.1.4
   H2O + NAD(+) + L-glutamate <-> H(+) + NADH(2-) + NH4(+) + 2-oxoglutarate  (intracellular)
   Genes: ECW_m1930 or ECW_m3485 or ECW_m3486

41. putrescine:2-oxoglutarate aminotransferase, EC 2.6.1.29, 2.6.1.82
   putrescine + 2-oxoglutarate <-> 4-ammoniobutanal + L-glutamate  (intracellular)
   Genes: ECW_m3340

42. N2-Acetyl-L-ornithine:L-glutamate N-acetyltransferase, EC 2.3.1.35
   L-ornithinium(1+) + N-acetyl-L-glutamate(2-) <-> N(2)-acetyl-L-ornithine zwitterion + L-glutamate  (intracellular)
   Genes: ECW_m4313

43. N2-Acetyl-L-ornithine amidohydrolase, EC 3.5.1.14, 3.5.1.16
   H2O + N(2)-acetyl-L-ornithine zwitterion <-> L-ornithinium(1+) + acetate  (intracellular)
   Genes: ECW_m4313 or MetaCyc_GJE5_4303_MONOMER

44. Carbamoyl-phosphate:L-ornithine carbamoyltransferase, EC 2.1.3.3
   H(+) + L-citrulline zwitterion + phosphate <-> L-ornithinium(1+) + carbamoyl phosphate(2-)  (intracellular)
   Genes: ECW_m4614 or MetaCyc_GJE5_4599_MONOMER

45. N-acetyl-L-citrulline amidohydrolase, EC 3.5.1.16, 3.5.1.-
   H2O + N-acetyl-L-citrullinate <-> L-citrulline zwitterion + acetate  (intracellular)
   Genes: ECW_m4313

46. N-Acetylputrescine acetylhydrolase, EC 3.5.1.62
   putrescine + acetate <-> N-acetylputrescinium + H2O  (intracellular)
   Genes: ECW_m1749

47. L-Citrulline:L-aspartate ligase (AMP-forming), EC 6.3.4.5
   H(+) + diphosphate(3-) + AMP + (N(omega)-L-arginino)succinate(1-) <-> L-citrulline zwitterion + ATP + L-aspartate(1-)  (intracellular)
   Genes: ECW_m3444 or MetaCyc_GJE5_3435_MONOMER

48. N4-Acetylaminobutanal:NAD+ oxidoreductase, EC 1.2.1.3
   2 H(+) + NADH(2-) + 4-acetamidobutanoate <-> 4-acetamidobutanal + H2O + NAD(+)  (intracellular)
   Genes: MetaCyc_GJE5_1651_MONOMER or MetaCyc_GJE5_3853_MONOMER

49. Creatinine iminohydrolase, EC 3.5.4.1, 3.5.4.21
   H(+) + creatinine + H2O <-> NH4(+) + N-methylhydantoin  (intracellular)
   Genes: ECW_m0415

50. L-proline:(acceptor) oxidoreductase, EC 1.5.99.8
   H(+) + AH2 + (S)-1-pyrroline-5-carboxylate <-> L-proline + an oxidized electron acceptor  (intracellular)
   Genes: ECW_m1124 or ECW_m0456

51. ATP:N-acetyl-L-glutamate 5-phosphotransferase, EC 2.7.2.8
   ATP + N-acetyl-L-glutamate(2-) <-> N-acetyl-L-gamma-glutamyl phosphate(3-) + ADP  (intracellular)
   Genes: ECW_m4315 or MetaCyc_GJE5_4305_MONOMER

52. D-4-Hydroxy-2-oxoglutarate glyoxylate-lyase, EC 4.1.1.3, 4.1.2.14, 4.1.3.16
   pyruvate + glyoxylate <-> D-4-hydroxy-2-oxoglutarate  (intracellular)
   Genes: ECW_m2024

53. succinyl-CoA:L-arginine N2-succinyltransferase, EC 2.3.1.109
   H(+) + CoA + N(2)-(3-carboxylatopropionyl)-L-arginine(1-) <-> L-argininium(1+) + succinyl-CoA(5-)  (intracellular)
   Genes: ECW_m1916

54. 2-(Nomega-L-arginino)succinate arginine-lyase (fumarate-forming), EC 4.3.2.1
   L-argininium(1+) + fumarate(2-) <-> (N(omega)-L-arginino)succinate(1-)  (intracellular)
   Genes: ECW_m4316 or MetaCyc_GJE5_4306_MONOMER